Cardiolipin Biosynthesis CL(18:0/22:5(7Z,10Z,13Z,16Z,19Z)/22:6(4Z,7Z,10Z,13Z,16Z,19Z)/14:0) (SMP0213614)

Organism: Homo sapiens
Category: Metabolite Pathway / Metabolic

Reactions among these elements:
1. Dihydroxyacetone phosphate + NADH => Glycerol 3-phosphate + NAD; catalyst: Glycerol-3-phosphate dehydrogenase [NAD(+)], cytoplasmic (GPD1)
2. LysoPA(18:0/0:0) + Clupanodonoyl-CoA => PA(18:0/22:5(7Z,10Z,13Z,16Z,19Z)) + Coenzyme A; catalyst: 1-Acyl-sn-glycerol-3-phosphate acyltransferase epsilon (AGPAT5)
3. Cytidine triphosphate + PA(18:0/22:5(7Z,10Z,13Z,16Z,19Z)) => Pyrophosphate + CDP-DG(18:0/22:5(7Z,10Z,13Z,16Z,19Z)); catalyst: Phosphatidate cytidylyltransferase 2 (CDS2)
4. CDP-DG(18:0/22:5(7Z,10Z,13Z,16Z,19Z)) + Glycerol 3-phosphate => PGP(18:0/22:5(7Z,10Z,13Z,16Z,19Z)) + Cytidine monophosphate; catalyst: CDP-diacylglycerol--glycerol-3-phosphate 3-phosphatidyltransferase, mitochondrial (PGS1)

Proteins:
Glycerol-3-phosphate dehydrogenase [NAD(+)], cytoplasmic (GPD1, P21695); 1-Acyl-sn-glycerol-3-phosphate acyltransferase epsilon (AGPAT5, Q9NUQ2); Phosphatidate cytidylyltransferase 2 (CDS2, O95674); CDP-diacylglycerol--glycerol-3-phosphate 3-phosphatidyltransferase, mitochondrial (PGS1, Q32NB8); Phosphatidylglycerophosphatase and protein-tyrosine phosphatase 1 (PTPMT1, Q8WUK0); Cardiolipin synthase (CRLS1, Q9UJA2); Glycerol-3-phosphate acyltransferase

Genes in the diagram:
GPAM

Metabolites:
CDP-DG(18:0/22:5(7Z,10Z,13Z,16Z,19Z)); Clupanodonoyl-CoA; Coenzyme A; Cytidine monophosphate; Cytidine triphosphate; Dihydroxyacetone phosphate; Glycerol 3-phosphate; Heptadecanoyl-CoA; Hydrogen Ion; LysoPA(18:0/0:0); NAD; NADH; PA(18:0/22:5(7Z,10Z,13Z,16Z,19Z)); PG(16:0/16:0); PGP(18:0/22:5(7Z,10Z,13Z,16Z,19Z)); Phosphate; Pyrophosphate; Water

Summary:
Cardiolipin (CL) is an important component of the inner mitochondrial membrane where it constitutes about 20% of the total lipid composition. It is essential for the optimal function of numerous enzymes that are involved in mitochondrial energy metabolism (Wikipedia). Cardiolipin biosynthesis occurs mainly in the mitochondria, but there also exists an alternative synthesis route for CDP-diacylglycerol that takes place in the endoplasmic reticulum. This second route may supplement this pathway. All membrane-localized enzymes are coloured dark green in the image. First, dihydroxyacetone phosphate (or glycerone phosphate) from glycolysis is used by the cytosolic enzyme glycerol-3-phosphate dehydrogenase [NAD(+)] to synthesize sn-glycerol 3-phosphate. Second, the mitochondrial outer membrane enzyme glycerol-3-phosphate acyltransferase esterifies an acyl-group to the sn-1 position of sn-glycerol 3-phosphate to form 1-acyl-sn-glycerol 3-phosphate (lysophosphatidic acid or LPA). Third, the enzyme 1-acyl-sn-glycerol-3-phosphate acyltransferase converts LPA into phosphatidic acid (PA or 1,2-diacyl-sn-glycerol 3-phosphate) by esterifying an acyl-group to the sn-2 position of the glycerol backbone. PA is then transferred to the inner mitochondrial membrane to continue cardiolipin synthesis. Fourth, magnesium-dependent phosphatidate cytidylyltransferase catalyzes the conversion of PA into CDP-diacylglycerol. Fifth, CDP-diacylglycerol--glycerol-3-phosphate 3-phosphatidyltransferase synthesizes phosphatidylglycerophosphate (PGP). Sixth, phosphatidylglycerophosphatase and protein-tyrosine phosphatase dephosphorylates PGP to form phosphatidylglycerol (PG). Last, cardiolipin synthase catalyzes the synthesis of cardiolipin by transferring a phosphatidyl group from a second CDP-diacylglycerol to PG. It requires a divalent metal cation cofactor.

References:
PMID 16678169, PMID 21173190, PMID 22409430, PMID 18238778, PMID 16460752, PMID 24549054, PMID 7772607, PMID 14702039, PMID 17974005